A KEGG organism pathway
Organism: Acinetobacter sp. C32I
Projected from a reference pathway through KEGG orthologs, so not all of it need apply to this organism.
Only part of this genome's gene assignments is listed here.

Reactions
- 1,3-Diaminopropane => 3-Aminopropanal. 1,3-Diaminopropane + Oxygen + H2O <=> 3-Aminopropanal + Ammonia + Hydrogen peroxide (R03139, EC 1.4.3.21). Catalysed by primary-amine oxidase: tynA (NDN13_09005).

This pathway is beta-Alanine metabolism - Acinetobacter sp. C32I.
KEGG pathway accx00410
Class: Metabolism > Metabolism of other amino acids
